One subsystem of BiGGr 562_45686, a genome-scale metabolic model of Escherichia coli (genome 562.45686): 22 reactions and 23 genes.
The model file names no subsystems; reactions are grouped by the subsystem or pathway that their identifiers have in BiGG, VMH, KEGG or MetaCyc, so a group may be only a fragment of its pathway.

reaction | equation | compartment | EC | gene rule | PMID
Tetraacyldisaccharide 4'kinase | ATP(4-) + 2,3,2',3'-tetrakis(3-hydroxytetradecanoyl)-alpha-D-glucosaminyl-1,6-beta-D-glucosamine 1-phosphate(2-) => ADP(3-) + hydron + lipid IVA(4-) | cytosol | 2.7.1.130 | BEMMPKNA_02777 | -
D-glycero-D-manno-hepose 1-phosphate adenyltransferase | ATP(4-) + D-glycero-beta-D-manno-heptose 1-phosphate(2-) + hydron => ADP-D-glycero-beta-D-manno-heptose(2-) + diphosphate(3-) | cytosol | 2.7.7.70 | BEMMPKNA_00679 | -
ADP-D-glycero-D-manno-heptose epimerase | ADP-D-glycero-beta-D-manno-heptose(2-) => ADP-L-glycero-beta-D-manno-heptose(2-) | cytosol | 5.1.3.20 | BEMMPKNA_00096 | -
heptosyltransferase I (LPS core synthesis) | ADP-L-glycero-beta-D-manno-heptose(2-) + (Kdo)2-lipid A(6-) (E. coli) => ADP(3-) + hydron + heptosyl-(KDO)2-lipid A(6-) | cytosol | 2.4 | BEMMPKNA_00094 | -
3-deoxy-D-manno-octulosonic acid transferase | CMP-3-deoxy-beta-D-manno-octulosonate(2-) + lipid IVA(4-) => cytidine 5'-monophosphate(2-) + hydron + (KDO)-lipid IVA(5-) | cytosol | 2.4.99.12 | BEMMPKNA_00084 | -
3-deoxy-D-manno-octulosonic acid transferase | CMP-3-deoxy-beta-D-manno-octulosonate(2-) + (KDO)-lipid IVA(5-) => cytidine 5'-monophosphate(2-) + hydron + (KDO)2-lipid IVA(6-) | cytosol | 2.4.99.13 | BEMMPKNA_00084 | -
sedoheptulose 7-phosphate isomerase | sedoheptulose 7-phosphate(2-) => D-glycero-D-manno-heptose 7-phosphate(2-) | cytosol | 5.3.1.28 | BEMMPKNA_03479 | -
D-glycero-D-manno-heptose 7-phosphate kinase | ATP(4-) + D-glycero-D-manno-heptose 7-phosphate(2-) => ADP(3-) + D-glycero-beta-D-manno-heptose 1,7-bisphosphate(4-) + hydron | cytosol | - | BEMMPKNA_00679 | -
D-glycero-D-manno-heptose 1,7-bisphosphate phosphatase | D-glycero-beta-D-manno-heptose 1,7-bisphosphate(4-) + H2O => D-glycero-beta-D-manno-heptose 1-phosphate(2-) + phosphate | cytosol | - | BEMMPKNA_03502 | -
3-deoxy -D-manno-octulosonic -acid 8-phosphate synthase | aldehydo-D-arabinose 5-phosphate(2-) + H2O + phosphonatoenolpyruvate => 3-deoxy-alpha-D-manno-2-octulosonate-8-phosphate(3-) + phosphate | cytosol | 2.5.1.55 | BEMMPKNA_02502 | -
3-deoxy-manno-octulosonate-8-phosphatase | H2O + 3-deoxy-alpha-D-manno-2-octulosonate-8-phosphate(3-) => 3-deoxy-alpha-D-manno-oct-2-ulosonate + phosphate | cytosol | 3.1.3.45 | BEMMPKNA_00532 | -
3-deoxy-manno-octulosonate cytidylyltransferase | CTP(4-) + 3-deoxy-alpha-D-manno-oct-2-ulosonate => CMP-3-deoxy-beta-D-manno-octulosonate(2-) + diphosphate(3-) | cytosol | 2.7.7.38 | BEMMPKNA_02774 | -
UDP-3-O-acetylglucosamine deacetylase | H2O + UDP-3-O-[(3R)-3-hydroxytetradecanoyl]-N-acetylglucosamine(2-) => acetate + UDP-3-O-[(3R)-3-hydroxytetradecanoyl]-alpha-D-glucosamine(1-) | cytosol | 3.5.1.108 | BEMMPKNA_03601 | -
lipid A transport via ABC system (periplasm) | ATP(4-) [cytosol] + H2O [cytosol] + (Kdo)2-lipid A(6-) (E. coli) [cytosol] => ADP(3-) [cytosol] + hydron [cytosol] + (Kdo)2-lipid A(6-) (E. coli) [periplasm] + phosphate [cytosol] | several | - | BEMMPKNA_02778 | -
lipid A transport via ABC system (periplasm to extracellular) | ATP(4-) [cytosol] + H2O [cytosol] + (Kdo)2-lipid A(6-) (E. coli) [periplasm] => ADP(3-) [cytosol] + hydron [cytosol] + (Kdo)2-lipid A(6-) (E. coli) [extracellular space] + phosphate [cytosol] | several | - | BEMMPKNA_03809 and BEMMPKNA_03810 and BEMMPKNA_00531 and BEMMPKNA_00529 and BEMMPKNA_00530 and BEMMPKNA_03640 and BEMMPKNA_03099 | -
enterobacterial common antigen transferase (flippase, cytoplasm to periplasm) | alpha-D-FucNAc4-(1->4)-beta-D-ManNAcA-(1->4)-D-GlcNAc-undecaprenyl diphosphate(3-) [cytosol] => alpha-D-FucNAc4-(1->4)-beta-D-ManNAcA-(1->4)-D-GlcNAc-undecaprenyl diphosphate(3-) [periplasm] | several | - | BEMMPKNA_04321 | -
UDP-glucuronate C-4'' decarboxylase | NAD(1-) + UDP-alpha-D-glucuronate(3-) => CO2 + NADH(2-) + UDP-beta-L-threo-pentopyranos-4-ulose(2-) | cytosol | 1.1.1.305 | BEMMPKNA_01449 | -
UDP-4''-ketopentose:UDP-4-amino-4-deoxy-L-arabinose aminotransferase | L-glutamate(1-) + UDP-beta-L-threo-pentopyranos-4-ulose(2-) <=> 2-oxoglutarate(2-) + UDP-4-amino-4-deoxy-beta-L-arabinopyranose(1-) | cytosol | 2.6.1.87 | BEMMPKNA_01665 | -
UDP-L-Ara4N formyltransferase | (6R)-10-formyltetrahydrofolate(2-) + UDP-4-amino-4-deoxy-beta-L-arabinopyranose(1-) => hydron + (6S)-5,6,7,8-tetrahydrofolate(2-) + UDP-4-deoxy-4-formamido-beta-L-arabinopyranose(2-) | cytosol | 2.1.2.13 | BEMMPKNA_01449 | -
undecaprenyl phosphate transport (cytoplasm to periplasm) | ditrans,polycis-undecaprenyl phosphate(2-) [periplasm] => ditrans,polycis-undecaprenyl phosphate(2-) [cytosol] | several | - | - | -
KDO(2)-lipid IV A transport via ABC system (periplasm to extracellular) | ATP(4-) [cytosol] + H2O [cytosol] + (KDO)2-lipid IVA(6-) [periplasm] => ADP(3-) [cytosol] + hydron [cytosol] + (KDO)2-lipid IVA(6-) [extracellular space] + phosphate [cytosol] | several | - | BEMMPKNA_03809 and BEMMPKNA_03810 and BEMMPKNA_00531 and BEMMPKNA_00529 and BEMMPKNA_00530 and BEMMPKNA_03640 and BEMMPKNA_03099 | -
3-hydroxybenzoyl-CoA thioesterase | 3-hydroxybenzoyl-CoA(4-) + H2O => 3-hydroxybenzoic acid + coenzyme A(4-) | cytosol | - | BEMMPKNA_03143 | -

Genes: BEMMPKNA_00084, BEMMPKNA_02777, BEMMPKNA_02774, BEMMPKNA_03502, BEMMPKNA_03479, BEMMPKNA_00096, BEMMPKNA_00679, BEMMPKNA_02502, BEMMPKNA_00532, BEMMPKNA_03601, BEMMPKNA_02778, BEMMPKNA_04321, BEMMPKNA_01449, BEMMPKNA_01665, BEMMPKNA_00094, BEMMPKNA_03809, BEMMPKNA_03810, BEMMPKNA_00531, BEMMPKNA_00529, BEMMPKNA_00530, BEMMPKNA_03640, BEMMPKNA_03099, BEMMPKNA_03143

Subsystem: Lipopolysaccharide Biosynthesis / Recycling